One subsystem of KBase model GCF_001902315.1, a genome-scale metabolic model of Staphylococcus succinus: 11 reactions and 9 genes.
The model file names no subsystems; reactions are grouped by the subsystem or pathway that their identifiers have in BiGG, VMH, KEGG or MetaCyc, so a group may be only a fragment of its pathway.

1. (S)-malate:NAD+ oxidoreductase, EC 1.1.1.299, 1.1.1.37
   NAD + L-Malate <-> NADH + Oxaloacetate + H+  (cytosol)
   Genes: BK815_RS06870

2. acetyl-CoA:oxaloacetate C-acetyltransferase (thioester-hydrolysing), EC 2.3.3.1, 2.3.3.16, 2.3.3.3
   H2O + Acetyl-CoA + Oxaloacetate -> CoA + H+ + Citrate  (cytosol)
   Genes: BK815_RS01900

3. citrate hydro-lyase (cis-aconitate-forming), EC 4.2.1.3, 4.2.1.4
   Citrate <-> H2O + cis-Aconitate  (cytosol)
   Genes: BK815_RS04070

4. isocitrate hydro-lyase (cis-aconitate-forming), EC 4.2.1.3
   Isocitrate <-> H2O + cis-Aconitate  (cytosol)
   Genes: BK815_RS04070

5. Succinate:CoA ligase (ADP-forming), EC 6.2.1.5
   ATP + CoA + Succinate <-> ADP + Phosphate + Succinyl-CoA  (cytosol)
   Genes: BK815_RS04580 and BK815_RS04585

6. succinyl-CoA:enzyme N6-(dihydrolipoyl)lysine S-succinyltransferase, EC 2.3.1.61
   Succinyl-CoA + Dihydrolipoamide <-> CoA + S-Succinyldihydrolipoamide  (cytosol)
   Genes: BK815_RS03525

7. 3-Carboxy-1-hydroxypropyl-ThPP:lipoamde, EC 1.2.4.2
   Lipoamide + 3-Carboxy-1-hydroxypropyl-ThPP <-> TPP + S-Succinyldihydrolipoamide  (cytosol)
   Genes: BK815_RS03520

8. 2-Oxoglutarate:Thiamin diphosphate 2-oxidoreductase(decarboxylating, EC 1.2.4.2
   2-Oxoglutarate + TPP + H+ -> CO2 + 3-Carboxy-1-hydroxypropyl-ThPP  (cytosol)
   Genes: BK815_RS03520

9. (S)-malate hydro-lyase (fumarate-forming), EC 4.2.1.2
   L-Malate <-> H2O + Fumarate  (cytosol)
   Genes: BK815_RS01210

10. Isocitrate:NADP+ oxidoreductase (decarboxylating), EC 1.1.1.42
   NADP + Isocitrate <-> NADPH + H+ + Oxalosuccinate  (cytosol)
   Genes: BK815_RS01905

11. oxalosuccinate carboxy-lyase (2-oxoglutarate-forming), EC 1.1.1.42, 4.1.1.-
   H+ + Oxalosuccinate -> CO2 + 2-Oxoglutarate  (cytosol)
   Genes: BK815_RS01905

Subsystem: Citrate cycle (TCA cycle)